One subsystem of AGORA2 Aerococcus viridans ATCC 11563, a genome-scale metabolic model of Aerococcus viridans ATCC 11563, version 2.01: 7 reactions and 8 genes.

1. 3-aminobutyryl-CoA ammonia-lyase, EC 4.3.1.14
   L-3-Aminobutyryl-CoA + H+ → crotonoyl-CoA(4-) + Ammonium  (cytosol)
   Genes: g.2789.peg.1168
   MetaNetX MNXR93777

2. 4-hydroxy-tetrahydrodipicolinate synthase
   L-Aspartate 4-semialdehyde + Pyruvate ⇌ 4-hydroxy-tetrahydrodipicolinate + H2O + H+  (cytosol)
   Genes: 655812.3.1145.peg or 655812.3.492.peg

3. 4-hydroxy-tetrahydrodipicolinate reductase
   4-hydroxy-tetrahydrodipicolinate + H+ + NADH ⇌ H2O + NAD+ + 2,3,4,5-Tetrahydrodipicolinate  (cytosol)
   Genes: 655812.3.1498.peg

4. Dihydrodipicolinate reductase (NADPH), reversible, EC 1.3.1.26
   2,3-Dihydrodipicolinate + H+ + NADPH ⇌ NADP+ + 2,3,4,5-Tetrahydrodipicolinate  (cytosol)

5. Lysine biosynthesis AAA pathway 2/AcetylCoA to Lysine
   N2-Acetyl-L-aminoadipyl-delta-phosphate + NADPH → N2-Acetyl-L-aminoadipate semialdehyde + NADP+ + phosphate  (cytosol)
   Genes: g.2789.peg.1092
   MetaNetX MNXR22677

6. Acetyl-L,L-diaminopimelate aminotransferase, EC 2.6.1.-
   2-Oxoglutarate + N6-Acetyl-LL-2,6-diaminoheptanedioate ⇌ N Acetyl L 2 amino 6 oxopimelate + L-glutamate  (cytosol)
   Genes: 655812.3.664.peg or 655812.3.665.peg
   MetaNetX MNXR36038

7. L-2-Amino-6-oxopimelate conversion to 2,3,4,5-Tetrahydrodipicolinate (spontaneous)
   L-2-Amino-6-oxopimelate → H2O + H+ + 2,3,4,5-Tetrahydrodipicolinate  (cytosol)
   Genes: 655812.3.10_12.peg
   MetaNetX MNXR15641

Subsystem: Lysine metabolism